iMO1056 (opencobra/cobratoolbox): Pentose Phosphate Cycle
Organism: Pseudomonas aeruginosa PAO1
11 reactions and 12 genes.

1. glucose 1-dehydrogenase (NADP) extracellular (G1Dy2)
   D-Glucose [extracellular] + NADP+ [cytosol] → D-Glucono-1,5-lactone [extracellular] + H+ [cytosol] + NADPH [cytosol]
   Genes: gcd [PA2290]

2. glucose 6-phosphate dehydrogenase (G6PDHy)
   NADP+ + D-Glucose 6-phosphate ⇌ H+ + NADPH + 6-phospho-D-glucono-1,5-lactone  (cytosol)
   Genes: zwf [PA3183] or PA5439

3. 6-phosphogluconolactonase (PGL), EC 3.1.1.31
   H2O + 6-phospho-D-glucono-1,5-lactone → H+ + 6-Phospho-D-gluconate  (cytosol)
   Genes: pgl [PA3182]

4. phosphogluconate dehydrogenase (PGDH)
   NADP+ + 6-Phospho-D-gluconate → D-Ribulose 5-phosphate + NADPH + CO2  (cytosol)
   Genes: PA0743

5. ribulose 5-phosphate 3-epimerase (RPE), EC 5.1.3.1
   D-Ribulose 5-phosphate ⇌ D-Xylulose 5-phosphate  (cytosol)
   Genes: rpe [PA0607]

6. transketolase (TKT1), EC 2.2.1.1
   D-Xylulose 5-phosphate + alpha-D-Ribose 5-phosphate ⇌ Sedoheptulose 7-phosphate + Glyceraldehyde 3-phosphate  (cytosol)
   Genes: tktA [PA0548]

7. transaldolase (TAL)
   Sedoheptulose 7-phosphate + Glyceraldehyde 3-phosphate ⇌ D-Erythrose 4-phosphate + D-Fructose 6-phosphate  (cytosol)
   Genes: tal [PA2796]

8. transketolase (TKT2), EC 2.2.1.1
   D-Erythrose 4-phosphate + D-Xylulose 5-phosphate ⇌ Glyceraldehyde 3-phosphate + D-Fructose 6-phosphate  (cytosol)
   Genes: tktA [PA0548]

9. ribose-5-phosphate isomerase (RPI), EC 5.3.1.6
   alpha-D-Ribose 5-phosphate ⇌ D-Ribulose 5-phosphate  (cytosol)
   Genes: rpiA [PA0330]

10. phosphogluconate dehydratase (PGDHY)
   6-Phospho-D-gluconate → H2O + 2-Dehydro-3-deoxy-D-gluconate 6-phosphate  (cytosol)
   Genes: edd [PA3194]

11. 2-dehydro-3-deoxy-phosphogluconate aldolase (EDA), EC 4.1.2.14, 4.1.2.55
   2-Dehydro-3-deoxy-D-gluconate 6-phosphate → Pyruvate + Glyceraldehyde 3-phosphate  (cytosol)
   Genes: PA3131 or PA3181

Genes: PA3131, PA3181, gcd, zwf, PA5439, PA0743, edd, pgl, rpe, rpiA, tal, tktA